A KEGG organism pathway
Organism: Candidatus Methanospirare jalkutatii (Prokaryotes > Archaea > Methanobacteriota > Methanospirare)
Genes are placed on KEGG's reference pathway by orthology. The organism may not use every step.
Only part of this genome's gene assignments is listed here. (part 1 of 2)

Reaction sequence 1 (genes listed for only part of it):
Step 1: Pyruvate <=> (S)-2-Acetolactate. (S)-2-Acetolactate + CO2 <=> 2 Pyruvate (R00226, EC 2.2.1.6). Catalysed by acetolactate synthase I/II/III large subunit: ilvB (N2V74_02110), ilvB (N2V74_03750); acetolactate synthase I/III small subunit: ilvN (N2V74_02115), ilvN (N2V74_03745).
Step 2: (S)-2-Acetolactate <=> 3-Hydroxy-3-methyl-2-oxobutanoic acid (R05071, EC 1.1.1.86). Catalysed by ketol-acid reductoisomerase: ilvC (N2V74_02140), ilvC (N2V74_03720).
Step 3: 3-Hydroxy-3-methyl-2-oxobutanoic acid => (R)-2,3-Dihydroxy-3-methylbutanoate. (R)-2,3-Dihydroxy-3-methylbutanoate + NADP+ <=> 3-Hydroxy-3-methyl-2-oxobutanoic acid + NADPH + H+ (R04440, EC 1.1.1.86). Catalysed by ketol-acid reductoisomerase: ilvC.
Alternative to steps 2-3: (S)-2-Acetolactate => (R)-2,3-Dihydroxy-3-methylbutanoate. (R)-2,3-Dihydroxy-3-methylbutanoate + NADP+ <=> (S)-2-Acetolactate + NADPH + H+ (R04439, EC 1.1.1.86). Catalysed by ketol-acid reductoisomerase: ilvC.
Step 4: (R)-2,3-Dihydroxy-3-methylbutanoate <=> 3-Methyl-2-oxobutanoic acid. (R)-2,3-Dihydroxy-3-methylbutanoate <=> 3-Methyl-2-oxobutanoic acid + H2O (R04441, EC 4.2.1.9). Catalysed by dihydroxy-acid dehydratase: ilvD (N2V74_02085), ilvD (N2V74_03775).
Step 5: 3-Methyl-2-oxobutanoic acid <=> L-Valine. Reaction R01214.
Step 6: New starting compound: 2-Oxobutanoate <=> (S)-2-Aceto-2-hydroxybutanoate. Pyruvate + 2-Oxobutanoate <=> (S)-2-Aceto-2-hydroxybutanoate + CO2 (R08648, EC 2.2.1.6). Catalysed by acetolactate synthase I/II/III large subunit: ilvB; acetolactate synthase I/III small subunit: ilvN.
Step 7: (S)-2-Aceto-2-hydroxybutanoate <=> (R)-3-Hydroxy-3-methyl-2-oxopentanoate (R05069, EC 1.1.1.86). Catalysed by ketol-acid reductoisomerase: ilvC.
Step 8: (R)-3-Hydroxy-3-methyl-2-oxopentanoate => (R)-2,3-Dihydroxy-3-methylpentanoate. (R)-2,3-Dihydroxy-3-methylpentanoate + NADP+ <=> (R)-3-Hydroxy-3-methyl-2-oxopentanoate + NADPH + H+ (R05068, EC 1.1.1.86). Catalysed by ketol-acid reductoisomerase: ilvC.
Step 9: (R)-2,3-Dihydroxy-3-methylpentanoate <=> (S)-3-Methyl-2-oxopentanoic acid. (R)-2,3-Dihydroxy-3-methylpentanoate <=> (S)-3-Methyl-2-oxopentanoic acid + H2O (R05070, EC 4.2.1.9). Catalysed by dihydroxy-acid dehydratase: ilvD.
Step 10: (S)-3-Methyl-2-oxopentanoic acid <=> L-Isoleucine. Reaction R02199.

Reaction sequence 2 (genes listed for only part of it):
Step 1: CO2 <=> Formylmethanofuran. Reaction R03015.
Step 2: Formylmethanofuran <=> 5-Formyl-5,6,7,8-tetrahydromethanopterin. Formylmethanofuran + 5,6,7,8-Tetrahydromethanopterin <=> Methanofuran + 5-Formyl-5,6,7,8-tetrahydromethanopterin (R03390, EC 2.3.1.101). Catalysed by formylmethanofuran--tetrahydromethanopterin N-formyltransferase: fhcD (N2V74_01535).
Step 3: 5-Formyl-5,6,7,8-tetrahydromethanopterin <=> 5,10-Methenyltetrahydromethanopterin. 5,10-Methenyltetrahydromethanopterin + H2O <=> 5-Formyl-5,6,7,8-tetrahydromethanopterin + H+ (R03464, EC 3.5.4.27). Catalysed by methenyltetrahydromethanopterin cyclohydrolase: mch (N2V74_07500).
Step 4: 5,10-Methenyltetrahydromethanopterin <=> 5,10-Methylenetetrahydromethanopterin. 5,10-Methylenetetrahydromethanopterin + Coenzyme F420 + H+ <=> 5,10-Methenyltetrahydromethanopterin + Reduced coenzyme F420 (R04456, EC 1.5.98.1). Catalysed by methylenetetrahydromethanopterin dehydrogenase: N2V74_00125, N2V74_05725.
Step 5: 5,10-Methylenetetrahydromethanopterin <=> 5-Methyl-5,6,7,8-tetrahydromethanopterin. Reaction R04464.
Step 6: 5-Methyl-5,6,7,8-tetrahydromethanopterin + Coenzyme M => 2-(Methylthio)ethanesulfonate. 5-Methyl-5,6,7,8-tetrahydromethanopterin + Coenzyme M + 2 Sodium cation(side 1) <=> 5,6,7,8-Tetrahydromethanopterin + 2-(Methylthio)ethanesulfonate + 2 Sodium cation(side 2) (R04347, EC 7.2.1.4). Catalysed by tetrahydromethanopterin S-methyltransferase subunit A: mtrA (N2V74_07250); tetrahydromethanopterin S-methyltransferase subunit B: mtrB (N2V74_07255); tetrahydromethanopterin S-methyltransferase subunit C: mtrC (N2V74_07260); tetrahydromethanopterin S-methyltransferase subunit D: mtrD (N2V74_07265); tetrahydromethanopterin S-methyltransferase subunit E: mtrE (N2V74_07270); tetrahydromethanopterin S-methyltransferase subunit F: mtrF (N2V74_07245); tetrahydromethanopterin S-methyltransferase subunit G: mtrG (N2V74_07240); tetrahydromethanopterin S-methyltransferase subunit H: mtrH (N2V74_07235).
Step 7: 2-(Methylthio)ethanesulfonate + Coenzyme B <=> Methane + Coenzyme M 7-mercaptoheptanoylthreonine-phosphate heterodisulfide. Coenzyme B + 2-(Methylthio)ethanesulfonate <=> Coenzyme M 7-mercaptoheptanoylthreonine-phosphate heterodisulfide + Methane (R04541, EC 2.8.4.1). Catalysed by methyl-coenzyme M reductase alpha subunit: mcrA (N2V74_07320); methyl-coenzyme M reductase beta subunit: mcrB (N2V74_07335); methyl-coenzyme M reductase gamma subunit: mcrG (N2V74_07325).
Step 8: Coenzyme M 7-mercaptoheptanoylthreonine-phosphate heterodisulfide <=> Coenzyme B + Coenzyme M. Coenzyme B + Coenzyme M + 2 Oxidized ferredoxin <=> Coenzyme M 7-mercaptoheptanoylthreonine-phosphate heterodisulfide + 2 Reduced ferredoxin + 2 H+ (R11931, EC 1.8.7.3). Catalysed by heterodisulfide reductase subunit A2: N2V74_00095, N2V74_00100, N2V74_02060, N2V74_04050, N2V74_05755; heterodisulfide reductase subunit B2: N2V74_04045. Alternatively: Coenzyme B + Coenzyme M + 2 Coenzyme F420 + 2 Reduced ferredoxin + 2 H+ <=> Coenzyme M 7-mercaptoheptanoylthreonine-phosphate heterodisulfide + 2 Reduced coenzyme F420 + 2 Oxidized ferredoxin (R11928, EC 1.8.98.4). Catalysed by heterodisulfide reductase subunit A2: N2V74_00095, N2V74_00100, N2V74_02060, N2V74_04050, N2V74_05755; heterodisulfide reductase subunit B2: N2V74_04045. Alternatively: Coenzyme B + Coenzyme M + 2 Reduced ferredoxin + 2 H+ <=> Coenzyme M 7-mercaptoheptanoylthreonine-phosphate heterodisulfide + 2 Oxidized ferredoxin + 2 Hydrogen (R11943, EC 1.8.98.5). Catalysed by heterodisulfide reductase subunit A2: N2V74_00095, N2V74_00100, N2V74_02060, N2V74_04050, N2V74_05755; heterodisulfide reductase subunit B2: N2V74_04045; F420-non-reducing hydrogenase iron-sulfur subunit: N2V74_01830, N2V74_04030. Alternatively: Coenzyme B + Coenzyme M + 2 Reduced ferredoxin + 2 CO2 + 2 H+ <=> Coenzyme M 7-mercaptoheptanoylthreonine-phosphate heterodisulfide + 2 Oxidized ferredoxin + 2 Formate (R11944, EC 1.8.98.6). Catalysed by heterodisulfide reductase subunit A2: N2V74_00095, N2V74_00100, N2V74_02060, N2V74_04050, N2V74_05755; heterodisulfide reductase subunit B2: N2V74_04045; F420-non-reducing hydrogenase iron-sulfur subunit: N2V74_01830, N2V74_04030; formate dehydrogenase (coenzyme F420) alpha subunit: N2V74_05490.

Reaction sequence 3 (genes listed for only part of it):
Step 1: 5-Phospho-alpha-D-ribose 1-diphosphate + L-Glutamine <=> 5-Phosphoribosylamine. 5-Phosphoribosylamine + Diphosphate + L-Glutamate <=> L-Glutamine + 5-Phospho-alpha-D-ribose 1-diphosphate + H2O (R01072, EC 2.4.2.14). Catalysed by amidophosphoribosyltransferase: purF (N2V74_06310).
Step 2: 5-Phosphoribosylamine <=> 5'-Phosphoribosylglycinamide. ATP + 5-Phosphoribosylamine + Glycine <=> ADP + Orthophosphate + 5'-Phosphoribosylglycinamide (R04144, EC 6.3.4.13). Catalysed by phosphoribosylamine---glycine ligase: N2V74_00295.
Step 3: 5'-Phosphoribosylglycinamide <=> 5'-Phosphoribosyl-N-formylglycinamide. Reaction R04325 or R06974.
Step 4: 5'-Phosphoribosyl-N-formylglycinamide <=> 2-(Formamido)-N1-(5'-phosphoribosyl)acetamidine. ATP + 5'-Phosphoribosyl-N-formylglycinamide + L-Glutamine + H2O <=> ADP + Orthophosphate + 2-(Formamido)-N1-(5'-phosphoribosyl)acetamidine + L-Glutamate (R04463, EC 6.3.5.3). Catalysed by phosphoribosylformylglycinamidine synthase subunit PurS: purS (N2V74_02190), purS (N2V74_03670); phosphoribosylformylglycinamidine synthase subunit PurQ / glutaminase: purQ (N2V74_00590), purQ (N2V74_05270).
Step 5: 2-(Formamido)-N1-(5'-phosphoribosyl)acetamidine <=> Aminoimidazole ribotide. ATP + 2-(Formamido)-N1-(5'-phosphoribosyl)acetamidine <=> ADP + Orthophosphate + Aminoimidazole ribotide (R04208, EC 6.3.3.1). Catalysed by phosphoribosylformylglycinamidine cyclo-ligase: purM (N2V74_02360), purM (N2V74_03500).
Step 6: Aminoimidazole ribotide <=> 5-Carboxyamino-1-(5-phospho-D-ribosyl)imidazole. Reaction R07404.
Step 7: 5-Carboxyamino-1-(5-phospho-D-ribosyl)imidazole <=> 1-(5-Phospho-D-ribosyl)-5-amino-4-imidazolecarboxylate (R07405, EC 5.4.99.18). Catalysed by 5-(carboxyamino)imidazole ribonucleotide mutase: purE (N2V74_00090), purE (N2V74_05760).
Step 8: 1-(5-Phospho-D-ribosyl)-5-amino-4-imidazolecarboxylate <=> 1-(5'-Phosphoribosyl)-5-amino-4-(N-succinocarboxamide)-imidazole. ATP + 1-(5-Phospho-D-ribosyl)-5-amino-4-imidazolecarboxylate + L-Aspartate <=> ADP + Orthophosphate + 1-(5'-Phosphoribosyl)-5-amino-4-(N-succinocarboxamide)-imidazole (R04591, EC 6.3.2.6). Catalysed by phosphoribosylaminoimidazole-succinocarboxamide synthase: purC (N2V74_02210), purC (N2V74_03650).
Step 9: 1-(5'-Phosphoribosyl)-5-amino-4-(N-succinocarboxamide)-imidazole <=> 1-(5'-Phosphoribosyl)-5-amino-4-imidazolecarboxamide. 1-(5'-Phosphoribosyl)-5-amino-4-(N-succinocarboxamide)-imidazole <=> Fumarate + 1-(5'-Phosphoribosyl)-5-amino-4-imidazolecarboxamide (R04559, EC 4.3.2.2). Catalysed by adenylosuccinate lyase: purB (N2V74_01200), purB (N2V74_04660).
Step 10: 1-(5'-Phosphoribosyl)-5-amino-4-imidazolecarboxamide <=> 1-(5'-Phosphoribosyl)-5-formamido-4-imidazolecarboxamide. Reaction R04560 or R06975.
Step 11: 1-(5'-Phosphoribosyl)-5-formamido-4-imidazolecarboxamide <=> IMP. Reaction R01127.

Reaction sequence 4 (genes listed for only part of it):
Step 1: Oxaloacetate <=> Phosphoenolpyruvate. Reaction R00431 or R00726 or R00341.
Step 2: Phosphoenolpyruvate <=> 2-Phospho-D-glycerate. 2-Phospho-D-glycerate <=> Phosphoenolpyruvate + H2O (R00658, EC 4.2.1.11). Catalysed by enolase 1/2/3: eno (N2V74_07490).
Step 3: 2-Phospho-D-glycerate <=> 3-Phospho-D-glycerate (R01518, EC 5.4.2.12). Catalysed by 2,3-bisphosphoglycerate-independent phosphoglycerate mutase: N2V74_03600, N2V74_07405.
Step 4: 3-Phospho-D-glycerate <=> 3-Phospho-D-glyceroyl phosphate. ATP + 3-Phospho-D-glycerate <=> ADP + 3-Phospho-D-glyceroyl phosphate (R01512, EC 2.7.2.3). Catalysed by phosphoglycerate kinase: pgk (N2V74_02355), pgk (N2V74_03505).
Step 5: 3-Phospho-D-glyceroyl phosphate <=> D-Glyceraldehyde 3-phosphate. D-Glyceraldehyde 3-phosphate + Orthophosphate + NAD+ <=> 3-Phospho-D-glyceroyl phosphate + NADH + H+ (R01061, EC 1.2.1.12). Catalysed by glyceraldehyde 3-phosphate dehydrogenase (phosphorylating): gap (N2V74_06495).
Step 6: D-Glyceraldehyde 3-phosphate <=> Glycerone phosphate. Reaction R01015.
Step 7: Glycerone phosphate + D-Glyceraldehyde 3-phosphate <=> D-Fructose 1,6-bisphosphate. D-Fructose 1,6-bisphosphate <=> Glycerone phosphate + D-Glyceraldehyde 3-phosphate (R01068, EC 4.1.2.13). Catalysed by fructose 1,6-bisphosphate aldolase/phosphatase: fbp (N2V74_06475).
Step 8: D-Fructose 1,6-bisphosphate <=> D-Fructose 6-phosphate. D-Fructose 1,6-bisphosphate + H2O <=> D-Fructose 6-phosphate + Orthophosphate (R00762, EC 3.1.3.11). Catalysed by fructose 1,6-bisphosphate aldolase/phosphatase: fbp.

Reaction sequence 5 (genes listed for only part of it):
Step 1: 5-Amino-6-(1-D-ribitylamino)uracil <=> 5-Amino-5-(4-hydroxybenzyl)-6-(D-ribitylimino)-5,6-dihydrouracil. Reaction R12161.
Step 2: 5-Amino-5-(4-hydroxybenzyl)-6-(D-ribitylimino)-5,6-dihydrouracil <=> 7,8-Didemethyl-8-hydroxy-5-deazariboflavin. Reaction R12162.
Step 3: New starting compound: (2S)-2-Phospholactate <=> (2S)-Lactyl-2-diphospho-5'-guanosine. (2S)-2-Phospholactate + GTP <=> (2S)-Lactyl-2-diphospho-5'-guanosine + Diphosphate (R09397, EC 2.7.7.68). Catalysed by 2-phospho-L-lactate/phosphoenolpyruvate guanylyltransferase: cofC (N2V74_06155).
Step 4: (2S)-Lactyl-2-diphospho-5'-guanosine + 7,8-Didemethyl-8-hydroxy-5-deazariboflavin <=> Coenzyme F420-0. 7,8-Didemethyl-8-hydroxy-5-deazariboflavin + (2S)-Lactyl-2-diphospho-5'-guanosine <=> Coenzyme F420-0 + GMP (R09398, EC 2.7.8.28). Catalysed by LPPG:FO 2-phospho-L-lactate transferase: cofD (N2V74_00450), cofD (N2V74_05405).
Step 5: Coenzyme F420-0 <=> Coenzyme F420-1. Coenzyme F420-0 + GTP + L-Glutamate <=> Coenzyme F420-1 + GDP + Orthophosphate (R09399, EC 6.3.2.31). Catalysed by coenzyme F420-0:L-glutamate ligase / coenzyme F420-1:gamma-L-glutamate ligase: cofE (N2V74_07605).
Step 6: Coenzyme F420-1 <=> Coenzyme F420. Coenzyme F420-1 + GTP + L-Glutamate <=> Coenzyme F420 + GDP + Orthophosphate (R09400, EC 6.3.2.34). Catalysed by coenzyme F420-0:L-glutamate ligase / coenzyme F420-1:gamma-L-glutamate ligase: cofE.

Reaction sequence 6 (genes listed for only part of it):
Step 1: Acetyl-CoA <=> Acetoacetyl-CoA. 2 Acetyl-CoA <=> CoA + Acetoacetyl-CoA (R00238, EC 2.3.1.9). Catalysed by acetyl-CoA C-acetyltransferase: N2V74_05770.
Step 2: Acetoacetyl-CoA + Acetyl-CoA <=> (S)-3-Hydroxy-3-methylglutaryl-CoA. Reaction R01978.
Step 3: (S)-3-Hydroxy-3-methylglutaryl-CoA <=> (R)-Mevalonate. (R)-Mevalonate + CoA + 2 NADP+ <=> (S)-3-Hydroxy-3-methylglutaryl-CoA + 2 NADPH + 2 H+ (R02082, EC 1.1.1.34). Catalysed by hydroxymethylglutaryl-CoA reductase (NADPH): hmgA (N2V74_00960), hmgA (N2V74_04900).
Step 4: (R)-Mevalonate <=> (R)-5-Phosphomevalonate. ATP + (R)-Mevalonate <=> ADP + (R)-5-Phosphomevalonate (R02245, EC 2.7.1.36). Catalysed by mevalonate kinase: mvk (N2V74_02515), mvk (N2V74_03345).
Step 5: (R)-5-Phosphomevalonate <=> (R)-5-Diphosphomevalonate. Reaction R03245.
Step 6: (R)-5-Diphosphomevalonate <=> Isopentenyl diphosphate. Reaction R01121.
Step 7: Isopentenyl diphosphate <=> Dimethylallyl diphosphate (R01123, EC 5.3.3.2). Catalysed by isopentenyl-diphosphate Delta-isomerase: fni (N2V74_07495).

Reaction sequence 7 (genes listed for only part of it):
Step 1: L-Glutamyl-tRNA(Glu) <=> (S)-4-Amino-5-oxopentanoate. Reaction R04109.
Step 2: (S)-4-Amino-5-oxopentanoate <=> 5-Aminolevulinate. 5-Aminolevulinate <=> (S)-4-Amino-5-oxopentanoate (R02272, EC 5.4.3.8). Catalysed by glutamate-1-semialdehyde 2,1-aminomutase: hemL (N2V74_07655).
Step 3: 5-Aminolevulinate <=> Porphobilinogen. 2 5-Aminolevulinate <=> Porphobilinogen + 2 H2O (R00036, EC 4.2.1.24). Catalysed by porphobilinogen synthase: hemB (N2V74_07630).
Step 4: Porphobilinogen <=> Hydroxymethylbilane. 4 Porphobilinogen + H2O <=> Hydroxymethylbilane + 4 Ammonia (R00084, EC 2.5.1.61). Catalysed by hydroxymethylbilane synthase: hemC (N2V74_07660).
Step 5: Hydroxymethylbilane <=> Uroporphyrinogen III. Reaction R03165.
Step 6: Uroporphyrinogen III <=> Precorrin 2. 2 S-Adenosyl-L-methionine + Uroporphyrinogen III <=> 2 S-Adenosyl-L-homocysteine + Precorrin 2 (R03194, EC 2.1.1.107). Catalysed by uroporphyrin-III C-methyltransferase: cobA (N2V74_07515).
Step 7: Precorrin 2 <=> Sirohydrochlorin. Reaction R03947.
Step 8: Sirohydrochlorin <=> Siroheme. Reaction R02864.

Reaction sequence 8 (genes listed for only part of it):
Step 1: Glycine + NAD+ <=> ADP-5-ethyl-4-methylthiazole-2-carboxylate. NAD+ + Glycine + Hydrogen sulfide <=> Nicotinamide + ADP-5-ethyl-4-methylthiazole-2-carboxylate + 3 H2O (R12026, EC 2.4.2.59). Catalysed by sulfide-dependent adenosine diphosphate thiazole synthase: N2V74_03430.
Step 2: ADP-5-ethyl-4-methylthiazole-2-carboxylate <=> 2-(2-Carboxy-4-methylthiazol-5-yl)ethyl phosphate. Reaction R10711.
Step 3: New starting compound: Aminoimidazole ribotide <=> 4-Amino-2-methyl-5-(phosphooxymethyl)pyrimidine. Reaction R03472.
Step 4: 4-Amino-2-methyl-5-(phosphooxymethyl)pyrimidine <=> 4-Amino-5-hydroxymethyl-2-methylpyrimidine diphosphate. ATP + 4-Amino-2-methyl-5-(phosphooxymethyl)pyrimidine <=> ADP + 4-Amino-5-hydroxymethyl-2-methylpyrimidine diphosphate (R04509, EC 2.7.4.7). Catalysed by hydroxymethylpyrimidine kinase / phosphomethylpyrimidine kinase / thiamine-phosphate diphosphorylase: thiD (N2V74_01275), thiD (N2V74_04590).
Step 5: 4-Amino-5-hydroxymethyl-2-methylpyrimidine diphosphate + 2-(2-Carboxy-4-methylthiazol-5-yl)ethyl phosphate <=> Thiamin monophosphate. 4-Amino-5-hydroxymethyl-2-methylpyrimidine diphosphate + 2-(2-Carboxy-4-methylthiazol-5-yl)ethyl phosphate <=> Thiamin monophosphate + Diphosphate + CO2 (R10712, EC 2.5.1.3). Catalysed by hydroxymethylpyrimidine kinase / phosphomethylpyrimidine kinase / thiamine-phosphate diphosphorylase: thiD.
Step 6: Thiamin monophosphate <=> Thiamin diphosphate. ATP + Thiamin monophosphate <=> ADP + Thiamin diphosphate (R00617, EC 2.7.4.16). Catalysed by thiamine-monophosphate kinase: thiL (N2V74_00750), thiL (N2V74_05110).

Reaction sequence 9:
Step 1: Chorismate <=> Prephenate (R01715, EC 5.4.99.5). Catalysed by chorismate mutase / prephenate dehydrogenase: N2V74_01235.
Step 2: Prephenate <=> Phenylpyruvate. Prephenate <=> Phenylpyruvate + H2O + CO2 (R01373, EC 4.2.1.51). Catalysed by prephenate dehydratase: pheA (N2V74_00700), pheA (N2V74_05160).
Step 3: Phenylpyruvate <=> L-Phenylalanine. L-Phenylalanine + 2-Oxoglutarate <=> Phenylpyruvate + L-Glutamate (R00694, EC 2.6.1.9). Catalysed by histidinol-phosphate aminotransferase: hisC (N2V74_00965), hisC (N2V74_02570), hisC (N2V74_03290), hisC (N2V74_04895), N2V74_07820.

Reaction sequence 10:
Step 1: Chorismate <=> Prephenate. Reaction R01715 (N2V74_01235), as in step 1 of reaction sequence 9.
Step 2: Prephenate <=> 3-(4-Hydroxyphenyl)pyruvate. Prephenate + NAD+ <=> 3-(4-Hydroxyphenyl)pyruvate + CO2 + NADH + H+ (R01728, EC 1.3.1.12). Catalysed by chorismate mutase / prephenate dehydrogenase: N2V74_01235.
Step 3: 3-(4-Hydroxyphenyl)pyruvate <=> L-Tyrosine. L-Tyrosine + 2-Oxoglutarate <=> 3-(4-Hydroxyphenyl)pyruvate + L-Glutamate (R00734, EC 2.6.1.9). Catalysed by histidinol-phosphate aminotransferase: hisC, N2V74_07820.

Reaction sequence 11 (genes listed for only part of it):
Step 1: Chorismate <=> 3-[(1-Carboxyvinyl)oxy]benzoate. Chorismate <=> 3-[(1-Carboxyvinyl)oxy]benzoate + H2O (R10666, EC 4.2.1.151). Catalysed by chorismate dehydratase: N2V74_05940.
Step 2: 3-[(1-Carboxyvinyl)oxy]benzoate <=> 6-Amino-6-deoxyfutalosine. Reaction R10667.
Step 3: 6-Amino-6-deoxyfutalosine <=> Dehypoxanthine futalosine. Reaction R10668.
Step 4: Dehypoxanthine futalosine <=> Cyclic dehypoxanthine futalosine. Dehypoxanthine futalosine + S-Adenosyl-L-methionine <=> Cyclic dehypoxanthine futalosine + 5'-Deoxyadenosine + L-Methionine (R08588, EC 1.21.98.1). Catalysed by cyclic dehypoxanthinyl futalosine synthase: mqnC (N2V74_05945).
Step 5: Cyclic dehypoxanthine futalosine <=> 1,4-Dihydroxy-6-naphthoate. Cyclic dehypoxanthine futalosine <=> 1,4-Dihydroxy-6-naphthoate + Glycerone (R08589, EC 4.1.99.29). Catalysed by 5,8-dihydroxy-2-naphthoate synthase: N2V74_05960.

Reaction sequence 12 (genes listed for only part of it):
Step 1: D-Glyceraldehyde 3-phosphate <=> (5-Formylfuran-3-yl)methyl phosphate. Reaction R10935.
Step 2: (5-Formylfuran-3-yl)methyl phosphate <=> [5-(Aminomethyl)furan-3-yl]methyl phosphate. Reaction R11038.

This pathway is Metabolic pathways - Candidatus Methanospirare jalkutatii.
KEGG pathway mjk01100
Class: Pathway map
